A KEGG organism pathway
Organism: Chlamydia trachomatis L1/115 (Prokaryotes > Bacteria > Chlamydiota > Chlamydia)
Projected from a reference pathway through KEGG orthologs, so not all of it need apply to this organism.

## Genes
  L1115_00219: inner membrane transporter YjeM [K20265]
  L1115_00771: bifunctional diaminohydroxyphosphoribosylaminopyrimidine deaminase/5-amino-6-(5-phosphoribosylamino)uracil reductase [K11752; EC 3.5.4.26, 1.1.1.193]
  L1115_00199: oligopeptide ABC transporter substrate-binding protein OppA [K15580]
  L1115_00200: oligopeptide transporter permease [K15581]
  L1115_00201: oligopeptide ABC transporter permease OppC [K15582]
  L1115_00203: dipeptide transporter ATP-binding subunit [K15583]
  L1115_00202: oligopeptide transporter ATP-binding component [K10823]
  L1115_00141: putative ABC transporter periplasmic-binding protein [K02035]
  L1115_00174: putative ABC transporter periplasmic-binding protein [K02035]
  L1115_00503: putative ABC transporter periplasmic-binding protein [K02035]
  L1115_00502: microcin C ABC transporter permease YejB [K02033]
  L1115_00501: microcin C ABC transporter permease [K02034]
  L1115_00730: oligopeptide transporter ATP-binding component [K02031]
  L1115_00729: dipeptide transporter ATP-binding subunit [K02032]
  L1115_00257: putative inner membrane protein translocase component YidC [K03217]
  L1115_00468: bifunctional preprotein translocase subunit SecD/SecF [K12257]
  L1115_00327: preprotein translocase subunit SecE [K03073]
  L1115_00364: preprotein translocase subunit SecG [K03075]
  L1115_00537: preprotein translocase subunit SecY [K03076]
  L1115_00786: preprotein translocase subunit YajC [K03210]
  L1115_00741: preprotein translocase subunit SecA [K03070; EC 7.4.2.8]
  L1115_00873: signal recognition particle-docking protein FtsY [K03110]
  L1115_00027: signal recognition particle protein [K03106; EC 3.6.5.4]

This pathway is Quorum sensing - Chlamydia trachomatis L1/115.
KEGG pathway ctlj02024
Class: Cellular Processes > Cellular community - prokaryotes
